Transport in an organism or community that the file does not name (part 81 of 103)
Subsystem of modelKMX_Insulin (edkerk/pcSecYeastSpecies), a genome-scale metabolic model of an organism or community that the file does not name. It holds 21468 reactions and 269 genes.
The model file names no subsystems; reactions are grouped by the subsystem or pathway that their identifiers have in BiGG, VMH, KEGG or MetaCyc, so a group may be only a fragment of its pathway.

reaction | equation | compartment | EC | gene rule | PMID
antiport: D-arginine vs H+ [e]<=>[c] | H+ [cytoplasm] + D-arginine [extracellular] → H+ [extracellular] + D-arginine [cytoplasm] | several | - | KLMA_80068 | -
diffusion: D-arginine [e]<=>[c] | D-arginine [extracellular] → D-arginine [cytoplasm] | several | - | KLMA_70001 | -
diffusion: D-arginine [e]<=>[c] | D-arginine [extracellular] → D-arginine [cytoplasm] | several | - | KLMA_30276 | -
diffusion: D-arginine [e]<=>[c] | D-arginine [extracellular] → D-arginine [cytoplasm] | several | - | KLMA_20151 | -
diffusion: D-arginine [e]<=>[c] | D-arginine [extracellular] → D-arginine [cytoplasm] | several | - | KLMA_40084 | -
diffusion: D-arginine [e]<=>[c] | D-arginine [extracellular] → D-arginine [cytoplasm] | several | - | KLMA_50139 | -
diffusion: D-arginine [e]<=>[c] | D-arginine [extracellular] → D-arginine [cytoplasm] | several | - | KLMA_10519 | -
diffusion: D-arginine [e]<=>[c] | D-arginine [extracellular] → D-arginine [cytoplasm] | several | - | KLMA_10008 | -
diffusion: D-arginine [e]<=>[c] | D-arginine [extracellular] → D-arginine [cytoplasm] | several | - | KLMA_10010 | -
diffusion: D-arginine [e]<=>[c] | D-arginine [extracellular] → D-arginine [cytoplasm] | several | - | KLMA_40087 | -
diffusion: D-arginine [e]<=>[c] | D-arginine [extracellular] → D-arginine [cytoplasm] | several | - | KLMA_50065 | -
diffusion: D-arginine [e]<=>[c] | D-arginine [extracellular] → D-arginine [cytoplasm] | several | - | KLMA_40627 | -
diffusion: D-arginine [e]<=>[c] | D-arginine [extracellular] → D-arginine [cytoplasm] | several | - | KLMA_30001 | -
diffusion: D-arginine [e]<=>[c] | D-arginine [extracellular] → D-arginine [cytoplasm] | several | - | KLMA_50001 | -
diffusion: D-arginine [e]<=>[c] | D-arginine [extracellular] → D-arginine [cytoplasm] | several | - | KLMA_60558 | -
active diffusion: L-asparagine [c]=>[e] | ATP [cytoplasm] + H2O [cytoplasm] + L-asparagine [cytoplasm] → H+ [cytoplasm] + ADP [cytoplasm] + phosphate [cytoplasm] + L-asparagine [extracellular] | several | - | KLMA_20471 | -
active diffusion: L-asparagine [e]=>[c] | ATP [cytoplasm] + H2O [cytoplasm] + L-asparagine [extracellular] → H+ [cytoplasm] + ADP [cytoplasm] + phosphate [cytoplasm] + L-asparagine [cytoplasm] | several | - | KLMA_10655 | -
active diffusion: L-asparagine [c]=>[e] | ATP [cytoplasm] + H2O [cytoplasm] + L-asparagine [cytoplasm] → H+ [cytoplasm] + ADP [cytoplasm] + phosphate [cytoplasm] + L-asparagine [extracellular] | several | - | KLMA_10655 | -
active diffusion: L-asparagine [e]=>[c] | ATP [cytoplasm] + H2O [cytoplasm] + L-asparagine [extracellular] → H+ [cytoplasm] + ADP [cytoplasm] + phosphate [cytoplasm] + L-asparagine [cytoplasm] | several | - | KLMA_40244 | -
active diffusion: L-asparagine [c]=>[e] | ATP [cytoplasm] + H2O [cytoplasm] + L-asparagine [cytoplasm] → H+ [cytoplasm] + ADP [cytoplasm] + phosphate [cytoplasm] + L-asparagine [extracellular] | several | - | KLMA_40244 | -
active diffusion: L-asparagine [e]=>[c] | ATP [cytoplasm] + H2O [cytoplasm] + L-asparagine [extracellular] → H+ [cytoplasm] + ADP [cytoplasm] + phosphate [cytoplasm] + L-asparagine [cytoplasm] | several | - | KLMA_40245 | -
active diffusion: L-asparagine [c]=>[e] | ATP [cytoplasm] + H2O [cytoplasm] + L-asparagine [cytoplasm] → H+ [cytoplasm] + ADP [cytoplasm] + phosphate [cytoplasm] + L-asparagine [extracellular] | several | - | KLMA_40245 | -
active diffusion: L-asparagine [e]=>[c] | ATP [cytoplasm] + H2O [cytoplasm] + L-asparagine [extracellular] → H+ [cytoplasm] + ADP [cytoplasm] + phosphate [cytoplasm] + L-asparagine [cytoplasm] | several | - | KLMA_10653 | -
active diffusion: L-asparagine [c]=>[e] | ATP [cytoplasm] + H2O [cytoplasm] + L-asparagine [cytoplasm] → H+ [cytoplasm] + ADP [cytoplasm] + phosphate [cytoplasm] + L-asparagine [extracellular] | several | - | KLMA_10653 | -
symport: H+, L-asparagine [e]=>[c] | H+ [extracellular] + L-asparagine [extracellular] → H+ [cytoplasm] + L-asparagine [cytoplasm] | several | - | KLMA_50040 | -
antiport: H+ vs L-asparagine [e]<=>[c] | L-asparagine [cytoplasm] + H+ [extracellular] → H+ [cytoplasm] + L-asparagine [extracellular] | several | - | KLMA_30001 | -
symport: H+, L-asparagine [e]=>[c] | H+ [extracellular] + L-asparagine [extracellular] → H+ [cytoplasm] + L-asparagine [cytoplasm] | several | - | KLMA_10005 | -
antiport: H+ vs L-asparagine [e]<=>[c] | L-asparagine [cytoplasm] + H+ [extracellular] → H+ [cytoplasm] + L-asparagine [extracellular] | several | - | KLMA_50001 | -
symport: H+, L-asparagine [e]=>[c] | H+ [extracellular] + L-asparagine [extracellular] → H+ [cytoplasm] + L-asparagine [cytoplasm] | several | - | KLMA_20833 | -
antiport: H+ vs L-asparagine [e]<=>[c] | L-asparagine [cytoplasm] + H+ [extracellular] → H+ [cytoplasm] + L-asparagine [extracellular] | several | - | KLMA_60558 | -
symport: H+, L-asparagine [e]=>[c] | H+ [extracellular] + L-asparagine [extracellular] → H+ [cytoplasm] + L-asparagine [cytoplasm] | several | - | KLMA_50637 | -
antiport: H+ vs L-asparagine [e]<=>[c] | L-asparagine [cytoplasm] + H+ [extracellular] → H+ [cytoplasm] + L-asparagine [extracellular] | several | - | KLMA_70001 | -
symport: H+, L-asparagine [e]=>[c] | H+ [extracellular] + L-asparagine [extracellular] → H+ [cytoplasm] + L-asparagine [cytoplasm] | several | - | KLMA_10106 | -
antiport: H+ vs L-asparagine [e]<=>[c] | L-asparagine [cytoplasm] + H+ [extracellular] → H+ [cytoplasm] + L-asparagine [extracellular] | several | - | KLMA_20366 | -
symport: H+, L-asparagine [e]=>[c] | H+ [extracellular] + L-asparagine [extracellular] → H+ [cytoplasm] + L-asparagine [cytoplasm] | several | - | KLMA_60074 | -
antiport: H+ vs L-asparagine [e]<=>[c] | L-asparagine [cytoplasm] + H+ [extracellular] → H+ [cytoplasm] + L-asparagine [extracellular] | several | - | KLMA_30073 | -
symport: H+, L-asparagine [e]=>[c] | H+ [extracellular] + L-asparagine [extracellular] → H+ [cytoplasm] + L-asparagine [cytoplasm] | several | - | KLMA_10394 | -
antiport: H+ vs L-asparagine [e]<=>[c] | L-asparagine [cytoplasm] + H+ [extracellular] → H+ [cytoplasm] + L-asparagine [extracellular] | several | - | KLMA_50233 | -
symport: H+, L-asparagine [e]=>[c] | H+ [extracellular] + L-asparagine [extracellular] → H+ [cytoplasm] + L-asparagine [cytoplasm] | several | - | KLMA_10071 | -
antiport: H+ vs L-asparagine [e]<=>[c] | L-asparagine [cytoplasm] + H+ [extracellular] → H+ [cytoplasm] + L-asparagine [extracellular] | several | - | KLMA_50232 | -
symport: H+, L-asparagine [e]=>[c] | H+ [extracellular] + L-asparagine [extracellular] → H+ [cytoplasm] + L-asparagine [cytoplasm] | several | - | KLMA_80054 | -
antiport: H+ vs L-asparagine [e]<=>[c] | L-asparagine [cytoplasm] + H+ [extracellular] → H+ [cytoplasm] + L-asparagine [extracellular] | several | - | KLMA_10532 | -
symport: H+, L-asparagine [e]=>[c] | H+ [extracellular] + L-asparagine [extracellular] → H+ [cytoplasm] + L-asparagine [cytoplasm] | several | - | KLMA_30509 | -
antiport: H+ vs L-asparagine [e]<=>[c] | L-asparagine [cytoplasm] + H+ [extracellular] → H+ [cytoplasm] + L-asparagine [extracellular] | several | - | KLMA_40096 | -
symport: H+, L-asparagine [e]=>[c] | H+ [extracellular] + L-asparagine [extracellular] → H+ [cytoplasm] + L-asparagine [cytoplasm] | several | - | KLMA_10107 | -
antiport: H+ vs L-asparagine [e]<=>[c] | L-asparagine [cytoplasm] + H+ [extracellular] → H+ [cytoplasm] + L-asparagine [extracellular] | several | - | KLMA_80174 | -
symport: H+, L-asparagine [e]=>[c] | H+ [extracellular] + L-asparagine [extracellular] → H+ [cytoplasm] + L-asparagine [cytoplasm] | several | - | KLMA_70214 | -
antiport: H+ vs L-asparagine [e]<=>[c] | L-asparagine [cytoplasm] + H+ [extracellular] → H+ [cytoplasm] + L-asparagine [extracellular] | several | - | KLMA_20544 | -
symport: H+, L-asparagine [e]=>[c] | H+ [extracellular] + L-asparagine [extracellular] → H+ [cytoplasm] + L-asparagine [cytoplasm] | several | - | KLMA_30073 | -
antiport: H+ vs L-asparagine [e]<=>[c] | L-asparagine [cytoplasm] + H+ [extracellular] → H+ [cytoplasm] + L-asparagine [extracellular] | several | - | KLMA_20151 | -
symport: H+, L-asparagine [e]=>[c] | H+ [extracellular] + L-asparagine [extracellular] → H+ [cytoplasm] + L-asparagine [cytoplasm] | several | - | KLMA_80416 | -
antiport: H+ vs L-asparagine [e]<=>[c] | L-asparagine [cytoplasm] + H+ [extracellular] → H+ [cytoplasm] + L-asparagine [extracellular] | several | - | KLMA_40084 | -
symport: H+, L-asparagine [e]=>[c] | H+ [extracellular] + L-asparagine [extracellular] → H+ [cytoplasm] + L-asparagine [cytoplasm] | several | - | KLMA_30017 | -
antiport: H+ vs L-asparagine [e]<=>[c] | L-asparagine [cytoplasm] + H+ [extracellular] → H+ [cytoplasm] + L-asparagine [extracellular] | several | - | KLMA_50139 | -
symport: H+, L-asparagine [e]=>[c] | H+ [extracellular] + L-asparagine [extracellular] → H+ [cytoplasm] + L-asparagine [cytoplasm] | several | - | KLMA_60221 | -
antiport: H+ vs L-asparagine [e]<=>[c] | L-asparagine [cytoplasm] + H+ [extracellular] → H+ [cytoplasm] + L-asparagine [extracellular] | several | - | KLMA_40123 | -
symport: H+, L-asparagine [e]=>[c] | H+ [extracellular] + L-asparagine [extracellular] → H+ [cytoplasm] + L-asparagine [cytoplasm] | several | - | KLMA_50232 | -
antiport: H+ vs L-asparagine [e]<=>[c] | L-asparagine [cytoplasm] + H+ [extracellular] → H+ [cytoplasm] + L-asparagine [extracellular] | several | - | KLMA_60074 | -
symport: H+, L-asparagine [e]=>[c] | H+ [extracellular] + L-asparagine [extracellular] → H+ [cytoplasm] + L-asparagine [cytoplasm] | several | - | KLMA_30352 | -
antiport: H+ vs L-asparagine [e]<=>[c] | L-asparagine [cytoplasm] + H+ [extracellular] → H+ [cytoplasm] + L-asparagine [extracellular] | several | - | KLMA_10789 | -
symport: H+, L-asparagine [e]=>[c] | H+ [extracellular] + L-asparagine [extracellular] → H+ [cytoplasm] + L-asparagine [cytoplasm] | several | - | KLMA_50507 | -
antiport: H+ vs L-asparagine [e]<=>[c] | L-asparagine [cytoplasm] + H+ [extracellular] → H+ [cytoplasm] + L-asparagine [extracellular] | several | - | KLMA_10394 | -
symport: H+, L-asparagine [e]=>[c] | H+ [extracellular] + L-asparagine [extracellular] → H+ [cytoplasm] + L-asparagine [cytoplasm] | several | - | KLMA_10532 | -
antiport: H+ vs L-asparagine [e]<=>[c] | L-asparagine [cytoplasm] + H+ [extracellular] → H+ [cytoplasm] + L-asparagine [extracellular] | several | - | KLMA_10071 | -
symport: H+, L-asparagine [e]=>[c] | H+ [extracellular] + L-asparagine [extracellular] → H+ [cytoplasm] + L-asparagine [cytoplasm] | several | - | KLMA_10386 | -
antiport: H+ vs L-asparagine [e]<=>[c] | L-asparagine [cytoplasm] + H+ [extracellular] → H+ [cytoplasm] + L-asparagine [extracellular] | several | - | KLMA_80054 | -
symport: H+, L-asparagine [e]=>[c] | H+ [extracellular] + L-asparagine [extracellular] → H+ [cytoplasm] + L-asparagine [cytoplasm] | several | - | KLMA_70384 | -
antiport: H+ vs L-asparagine [e]<=>[c] | L-asparagine [cytoplasm] + H+ [extracellular] → H+ [cytoplasm] + L-asparagine [extracellular] | several | - | KLMA_80071 | -
symport: H+, L-asparagine [e]=>[c] | H+ [extracellular] + L-asparagine [extracellular] → H+ [cytoplasm] + L-asparagine [cytoplasm] | several | - | KLMA_20681 | -
antiport: H+ vs L-asparagine [e]<=>[c] | L-asparagine [cytoplasm] + H+ [extracellular] → H+ [cytoplasm] + L-asparagine [extracellular] | several | - | KLMA_10009 | -
symport: H+, L-asparagine [e]=>[c] | H+ [extracellular] + L-asparagine [extracellular] → H+ [cytoplasm] + L-asparagine [cytoplasm] | several | - | KLMA_80006 | -
diffusion: L-asparagine [e]<=>[c] | L-asparagine [cytoplasm] → L-asparagine [extracellular] | several | - | KLMA_30276 | -
symport: H+, L-asparagine [e]=>[c] | H+ [extracellular] + L-asparagine [extracellular] → H+ [cytoplasm] + L-asparagine [cytoplasm] | several | - | KLMA_80007 | -
diffusion: L-asparagine [e]<=>[c] | L-asparagine [cytoplasm] → L-asparagine [extracellular] | several | - | KLMA_20151 | -
symport: H+, L-asparagine [e]=>[c] | H+ [extracellular] + L-asparagine [extracellular] → H+ [cytoplasm] + L-asparagine [cytoplasm] | several | - | KLMA_60557 | -
diffusion: L-asparagine [e]<=>[c] | L-asparagine [cytoplasm] → L-asparagine [extracellular] | several | - | KLMA_40084 | -
symport: H+, L-asparagine [e]=>[c] | H+ [extracellular] + L-asparagine [extracellular] → H+ [cytoplasm] + L-asparagine [cytoplasm] | several | - | KLMA_10102 | -
diffusion: L-asparagine [e]<=>[c] | L-asparagine [cytoplasm] → L-asparagine [extracellular] | several | - | KLMA_50139 | -
symport: H+, L-asparagine [e]=>[c] | H+ [extracellular] + L-asparagine [extracellular] → H+ [cytoplasm] + L-asparagine [cytoplasm] | several | - | KLMA_70424 | -
diffusion: L-asparagine [e]<=>[c] | L-asparagine [cytoplasm] → L-asparagine [extracellular] | several | - | KLMA_10519 | -
symport: H+, L-asparagine [e]=>[c] | H+ [extracellular] + L-asparagine [extracellular] → H+ [cytoplasm] + L-asparagine [cytoplasm] | several | - | KLMA_80233 | -
diffusion: L-asparagine [e]<=>[c] | L-asparagine [cytoplasm] → L-asparagine [extracellular] | several | - | KLMA_10008 | -
symport: H+, L-asparagine [e]=>[c] | H+ [extracellular] + L-asparagine [extracellular] → H+ [cytoplasm] + L-asparagine [cytoplasm] | several | - | KLMA_70152 | -
diffusion: L-asparagine [e]<=>[c] | L-asparagine [cytoplasm] → L-asparagine [extracellular] | several | - | KLMA_10010 | -
symport: H+, L-asparagine [e]=>[c] | H+ [extracellular] + L-asparagine [extracellular] → H+ [cytoplasm] + L-asparagine [cytoplasm] | several | - | KLMA_80122 | -
diffusion: L-asparagine [e]<=>[c] | L-asparagine [cytoplasm] → L-asparagine [extracellular] | several | - | KLMA_40087 | -
symport: H+, L-asparagine [e]=>[c] | H+ [extracellular] + L-asparagine [extracellular] → H+ [cytoplasm] + L-asparagine [cytoplasm] | several | - | KLMA_40123 | -
diffusion: L-asparagine [e]<=>[c] | L-asparagine [cytoplasm] → L-asparagine [extracellular] | several | - | KLMA_40627 | -
antiport: H+ vs L-asparagine [e]<=>[c] | H+ [cytoplasm] + L-asparagine [extracellular] → L-asparagine [cytoplasm] + H+ [extracellular] | several | - | KLMA_30001 | -
diffusion: L-asparagine [e]<=>[c] | L-asparagine [cytoplasm] → L-asparagine [extracellular] | several | - | KLMA_30001 | -
antiport: H+ vs L-asparagine [e]<=>[c] | H+ [cytoplasm] + L-asparagine [extracellular] → L-asparagine [cytoplasm] + H+ [extracellular] | several | - | KLMA_50001 | -
diffusion: L-asparagine [e]<=>[c] | L-asparagine [cytoplasm] → L-asparagine [extracellular] | several | - | KLMA_50001 | -
antiport: H+ vs L-asparagine [e]<=>[c] | H+ [cytoplasm] + L-asparagine [extracellular] → L-asparagine [cytoplasm] + H+ [extracellular] | several | - | KLMA_60558 | -
diffusion: L-asparagine [e]<=>[c] | L-asparagine [cytoplasm] → L-asparagine [extracellular] | several | - | KLMA_60558 | -
antiport: H+ vs L-asparagine [e]<=>[c] | H+ [cytoplasm] + L-asparagine [extracellular] → L-asparagine [cytoplasm] + H+ [extracellular] | several | - | KLMA_70001 | -
diffusion: L-asparagine [e]<=>[c] | L-asparagine [cytoplasm] → L-asparagine [extracellular] | several | - | KLMA_70001 | -
antiport: H+ vs L-asparagine [e]<=>[c] | H+ [cytoplasm] + L-asparagine [extracellular] → L-asparagine [cytoplasm] + H+ [extracellular] | several | - | KLMA_20366 | -
antiport: H+ vs L-asparagine [e]<=>[c] | H+ [cytoplasm] + L-asparagine [extracellular] → L-asparagine [cytoplasm] + H+ [extracellular] | several | - | KLMA_30073 | -
antiport: H+ vs L-asparagine [e]<=>[c] | H+ [cytoplasm] + L-asparagine [extracellular] → L-asparagine [cytoplasm] + H+ [extracellular] | several | - | KLMA_50233 | -
antiport: H+ vs L-asparagine [e]<=>[c] | H+ [cytoplasm] + L-asparagine [extracellular] → L-asparagine [cytoplasm] + H+ [extracellular] | several | - | KLMA_50232 | -
antiport: H+ vs L-asparagine [e]<=>[c] | H+ [cytoplasm] + L-asparagine [extracellular] → L-asparagine [cytoplasm] + H+ [extracellular] | several | - | KLMA_10532 | -
antiport: H+ vs L-asparagine [e]<=>[c] | H+ [cytoplasm] + L-asparagine [extracellular] → L-asparagine [cytoplasm] + H+ [extracellular] | several | - | KLMA_40096 | -
antiport: H+ vs L-asparagine [e]<=>[c] | H+ [cytoplasm] + L-asparagine [extracellular] → L-asparagine [cytoplasm] + H+ [extracellular] | several | - | KLMA_80174 | -
antiport: H+ vs L-asparagine [e]<=>[c] | H+ [cytoplasm] + L-asparagine [extracellular] → L-asparagine [cytoplasm] + H+ [extracellular] | several | - | KLMA_20544 | -
antiport: H+ vs L-asparagine [e]<=>[c] | H+ [cytoplasm] + L-asparagine [extracellular] → L-asparagine [cytoplasm] + H+ [extracellular] | several | - | KLMA_20151 | -
antiport: H+ vs L-asparagine [e]<=>[c] | H+ [cytoplasm] + L-asparagine [extracellular] → L-asparagine [cytoplasm] + H+ [extracellular] | several | - | KLMA_40084 | -
antiport: H+ vs L-asparagine [e]<=>[c] | H+ [cytoplasm] + L-asparagine [extracellular] → L-asparagine [cytoplasm] + H+ [extracellular] | several | - | KLMA_50139 | -
antiport: H+ vs L-asparagine [e]<=>[c] | H+ [cytoplasm] + L-asparagine [extracellular] → L-asparagine [cytoplasm] + H+ [extracellular] | several | - | KLMA_40123 | -
antiport: H+ vs L-asparagine [e]<=>[c] | H+ [cytoplasm] + L-asparagine [extracellular] → L-asparagine [cytoplasm] + H+ [extracellular] | several | - | KLMA_60074 | -
antiport: H+ vs L-asparagine [e]<=>[c] | H+ [cytoplasm] + L-asparagine [extracellular] → L-asparagine [cytoplasm] + H+ [extracellular] | several | - | KLMA_10789 | -
antiport: H+ vs L-asparagine [e]<=>[c] | H+ [cytoplasm] + L-asparagine [extracellular] → L-asparagine [cytoplasm] + H+ [extracellular] | several | - | KLMA_10394 | -
antiport: H+ vs L-asparagine [e]<=>[c] | H+ [cytoplasm] + L-asparagine [extracellular] → L-asparagine [cytoplasm] + H+ [extracellular] | several | - | KLMA_10071 | -
antiport: H+ vs L-asparagine [e]<=>[c] | H+ [cytoplasm] + L-asparagine [extracellular] → L-asparagine [cytoplasm] + H+ [extracellular] | several | - | KLMA_80054 | -
antiport: H+ vs L-asparagine [e]<=>[c] | H+ [cytoplasm] + L-asparagine [extracellular] → L-asparagine [cytoplasm] + H+ [extracellular] | several | - | KLMA_80071 | -
antiport: H+ vs L-asparagine [e]<=>[c] | H+ [cytoplasm] + L-asparagine [extracellular] → L-asparagine [cytoplasm] + H+ [extracellular] | several | - | KLMA_10009 | -
diffusion: L-asparagine [e]<=>[c] | L-asparagine [extracellular] → L-asparagine [cytoplasm] | several | - | KLMA_30276 | -
diffusion: L-asparagine [e]<=>[c] | L-asparagine [extracellular] → L-asparagine [cytoplasm] | several | - | KLMA_20151 | -
diffusion: L-asparagine [e]<=>[c] | L-asparagine [extracellular] → L-asparagine [cytoplasm] | several | - | KLMA_40084 | -
diffusion: L-asparagine [e]<=>[c] | L-asparagine [extracellular] → L-asparagine [cytoplasm] | several | - | KLMA_50139 | -
diffusion: L-asparagine [e]<=>[c] | L-asparagine [extracellular] → L-asparagine [cytoplasm] | several | - | KLMA_10519 | -
diffusion: L-asparagine [e]<=>[c] | L-asparagine [extracellular] → L-asparagine [cytoplasm] | several | - | KLMA_10008 | -
diffusion: L-asparagine [e]<=>[c] | L-asparagine [extracellular] → L-asparagine [cytoplasm] | several | - | KLMA_10010 | -
diffusion: L-asparagine [e]<=>[c] | L-asparagine [extracellular] → L-asparagine [cytoplasm] | several | - | KLMA_40087 | -
diffusion: L-asparagine [e]<=>[c] | L-asparagine [extracellular] → L-asparagine [cytoplasm] | several | - | KLMA_40627 | -
diffusion: L-asparagine [e]<=>[c] | L-asparagine [extracellular] → L-asparagine [cytoplasm] | several | - | KLMA_30001 | -
diffusion: L-asparagine [e]<=>[c] | L-asparagine [extracellular] → L-asparagine [cytoplasm] | several | - | KLMA_50001 | -
diffusion: L-asparagine [e]<=>[c] | L-asparagine [extracellular] → L-asparagine [cytoplasm] | several | - | KLMA_60558 | -
diffusion: L-asparagine [e]<=>[c] | L-asparagine [extracellular] → L-asparagine [cytoplasm] | several | - | KLMA_70001 | -
active diffusion: L-citrulline [c]=>[e] | ATP [cytoplasm] + H2O [cytoplasm] + L-citrulline [cytoplasm] → H+ [cytoplasm] + ADP [cytoplasm] + phosphate [cytoplasm] + L-citrulline [extracellular] | several | - | KLMA_20471 | -
active diffusion: L-citrulline [e]=>[c] | ATP [cytoplasm] + H2O [cytoplasm] + L-citrulline [extracellular] → H+ [cytoplasm] + ADP [cytoplasm] + phosphate [cytoplasm] + L-citrulline [cytoplasm] | several | - | KLMA_10655 | -
active diffusion: L-citrulline [c]=>[e] | ATP [cytoplasm] + H2O [cytoplasm] + L-citrulline [cytoplasm] → H+ [cytoplasm] + ADP [cytoplasm] + phosphate [cytoplasm] + L-citrulline [extracellular] | several | - | KLMA_50290 | -
active diffusion: L-citrulline [e]=>[c] | ATP [cytoplasm] + H2O [cytoplasm] + L-citrulline [extracellular] → H+ [cytoplasm] + ADP [cytoplasm] + phosphate [cytoplasm] + L-citrulline [cytoplasm] | several | - | KLMA_40244 | -
active diffusion: L-citrulline [c]=>[e] | ATP [cytoplasm] + H2O [cytoplasm] + L-citrulline [cytoplasm] → H+ [cytoplasm] + ADP [cytoplasm] + phosphate [cytoplasm] + L-citrulline [extracellular] | several | - | KLMA_10655 | -
active diffusion: L-citrulline [e]=>[c] | ATP [cytoplasm] + H2O [cytoplasm] + L-citrulline [extracellular] → H+ [cytoplasm] + ADP [cytoplasm] + phosphate [cytoplasm] + L-citrulline [cytoplasm] | several | - | KLMA_40245 | -
active diffusion: L-citrulline [c]=>[e] | ATP [cytoplasm] + H2O [cytoplasm] + L-citrulline [cytoplasm] → H+ [cytoplasm] + ADP [cytoplasm] + phosphate [cytoplasm] + L-citrulline [extracellular] | several | - | KLMA_20644 | -
active diffusion: L-citrulline [e]=>[c] | ATP [cytoplasm] + H2O [cytoplasm] + L-citrulline [extracellular] → H+ [cytoplasm] + ADP [cytoplasm] + phosphate [cytoplasm] + L-citrulline [cytoplasm] | several | - | KLMA_10653 | -
active diffusion: L-citrulline [c]=>[e] | ATP [cytoplasm] + H2O [cytoplasm] + L-citrulline [cytoplasm] → H+ [cytoplasm] + ADP [cytoplasm] + phosphate [cytoplasm] + L-citrulline [extracellular] | several | - | KLMA_50118 | -
symport: H+, L-citrulline [e]=>[c] | H+ [extracellular] + L-citrulline [extracellular] → H+ [cytoplasm] + L-citrulline [cytoplasm] | several | - | KLMA_50040 | -
active diffusion: L-citrulline [c]=>[e] | ATP [cytoplasm] + H2O [cytoplasm] + L-citrulline [cytoplasm] → H+ [cytoplasm] + ADP [cytoplasm] + phosphate [cytoplasm] + L-citrulline [extracellular] | several | - | KLMA_70191 | -
symport: H+, L-citrulline [e]=>[c] | H+ [extracellular] + L-citrulline [extracellular] → H+ [cytoplasm] + L-citrulline [cytoplasm] | several | - | KLMA_30017 | -
active diffusion: L-citrulline [c]=>[e] | ATP [cytoplasm] + H2O [cytoplasm] + L-citrulline [cytoplasm] → H+ [cytoplasm] + ADP [cytoplasm] + phosphate [cytoplasm] + L-citrulline [extracellular] | several | - | KLMA_40244 | -
symport: H+, L-citrulline [e]=>[c] | H+ [extracellular] + L-citrulline [extracellular] → H+ [cytoplasm] + L-citrulline [cytoplasm] | several | - | KLMA_60221 | -
active diffusion: L-citrulline [c]=>[e] | ATP [cytoplasm] + H2O [cytoplasm] + L-citrulline [cytoplasm] → H+ [cytoplasm] + ADP [cytoplasm] + phosphate [cytoplasm] + L-citrulline [extracellular] | several | - | KLMA_40245 | -
symport: H+, L-citrulline [e]=>[c] | H+ [extracellular] + L-citrulline [extracellular] → H+ [cytoplasm] + L-citrulline [cytoplasm] | several | - | KLMA_50232 | -
active diffusion: L-citrulline [c]=>[e] | ATP [cytoplasm] + H2O [cytoplasm] + L-citrulline [cytoplasm] → H+ [cytoplasm] + ADP [cytoplasm] + phosphate [cytoplasm] + L-citrulline [extracellular] | several | - | KLMA_10653 | -
symport: H+, L-citrulline [e]=>[c] | H+ [extracellular] + L-citrulline [extracellular] → H+ [cytoplasm] + L-citrulline [cytoplasm] | several | - | KLMA_30352 | -
active diffusion: L-citrulline [c]=>[e] | ATP [cytoplasm] + H2O [cytoplasm] + L-citrulline [cytoplasm] → H+ [cytoplasm] + ADP [cytoplasm] + phosphate [cytoplasm] + L-citrulline [extracellular] | several | - | KLMA_10710 | -
symport: H+, L-citrulline [e]=>[c] | H+ [extracellular] + L-citrulline [extracellular] → H+ [cytoplasm] + L-citrulline [cytoplasm] | several | - | KLMA_50507 | -
antiport: H+ vs L-citrulline [e]<=>[c] | L-citrulline [cytoplasm] + H+ [extracellular] → H+ [cytoplasm] + L-citrulline [extracellular] | several | - | KLMA_60041 | -
symport: H+, L-citrulline [e]=>[c] | H+ [extracellular] + L-citrulline [extracellular] → H+ [cytoplasm] + L-citrulline [cytoplasm] | several | - | KLMA_10532 | -
antiport: H+ vs L-citrulline [e]<=>[c] | L-citrulline [cytoplasm] + H+ [extracellular] → H+ [cytoplasm] + L-citrulline [extracellular] | several | - | KLMA_30093 | -
symport: H+, L-citrulline [e]=>[c] | H+ [extracellular] + L-citrulline [extracellular] → H+ [cytoplasm] + L-citrulline [cytoplasm] | several | - | KLMA_70214 | -
antiport: H+ vs L-citrulline [e]<=>[c] | L-citrulline [cytoplasm] + H+ [extracellular] → H+ [cytoplasm] + L-citrulline [extracellular] | several | - | KLMA_20795 | -
symport: H+, L-citrulline [e]=>[c] | H+ [extracellular] + L-citrulline [extracellular] → H+ [cytoplasm] + L-citrulline [cytoplasm] | several | - | KLMA_40123 | -
antiport: H+ vs L-citrulline [e]<=>[c] | L-citrulline [cytoplasm] + H+ [extracellular] → H+ [cytoplasm] + L-citrulline [extracellular] | several | - | KLMA_20485 | -
symport: H+, L-citrulline [e]=>[c] | H+ [extracellular] + L-citrulline [extracellular] → H+ [cytoplasm] + L-citrulline [cytoplasm] | several | - | KLMA_10106 | -
antiport: H+ vs L-citrulline [e]<=>[c] | L-citrulline [cytoplasm] + H+ [extracellular] → H+ [cytoplasm] + L-citrulline [extracellular] | several | - | KLMA_20592 | -
symport: H+, L-citrulline [e]=>[c] | H+ [extracellular] + L-citrulline [extracellular] → H+ [cytoplasm] + L-citrulline [cytoplasm] | several | - | KLMA_60074 | -
antiport: H+ vs L-citrulline [e]<=>[c] | L-citrulline [cytoplasm] + H+ [extracellular] → H+ [cytoplasm] + L-citrulline [extracellular] | several | - | KLMA_50233 | -
symport: H+, L-citrulline [e]=>[c] | H+ [extracellular] + L-citrulline [extracellular] → H+ [cytoplasm] + L-citrulline [cytoplasm] | several | - | KLMA_10394 | -
antiport: H+ vs L-citrulline [e]<=>[c] | L-citrulline [cytoplasm] + H+ [extracellular] → H+ [cytoplasm] + L-citrulline [extracellular] | several | - | KLMA_50433 | -
symport: H+, L-citrulline [e]=>[c] | H+ [extracellular] + L-citrulline [extracellular] → H+ [cytoplasm] + L-citrulline [cytoplasm] | several | - | KLMA_10071 | -
antiport: H+ vs L-citrulline [e]<=>[c] | L-citrulline [cytoplasm] + H+ [extracellular] → H+ [cytoplasm] + L-citrulline [extracellular] | several | - | KLMA_40096 | -
symport: H+, L-citrulline [e]=>[c] | H+ [extracellular] + L-citrulline [extracellular] → H+ [cytoplasm] + L-citrulline [cytoplasm] | several | - | KLMA_80054 | -
antiport: H+ vs L-citrulline [e]<=>[c] | L-citrulline [cytoplasm] + H+ [extracellular] → H+ [cytoplasm] + L-citrulline [extracellular] | several | - | KLMA_20544 | -
symport: H+, L-citrulline [e]=>[c] | H+ [extracellular] + L-citrulline [extracellular] → H+ [cytoplasm] + L-citrulline [cytoplasm] | several | - | KLMA_10107 | -
antiport: H+ vs L-citrulline [e]<=>[c] | L-citrulline [cytoplasm] + H+ [extracellular] → H+ [cytoplasm] + L-citrulline [extracellular] | several | - | KLMA_20151 | -
antiport: H+ vs L-citrulline [e]<=>[c] | H+ [cytoplasm] + L-citrulline [extracellular] → L-citrulline [cytoplasm] + H+ [extracellular] | several | - | KLMA_60041 | -
antiport: H+ vs L-citrulline [e]<=>[c] | L-citrulline [cytoplasm] + H+ [extracellular] → H+ [cytoplasm] + L-citrulline [extracellular] | several | - | KLMA_70354 | -
antiport: H+ vs L-citrulline [e]<=>[c] | H+ [cytoplasm] + L-citrulline [extracellular] → L-citrulline [cytoplasm] + H+ [extracellular] | several | - | KLMA_30093 | -
antiport: H+ vs L-citrulline [e]<=>[c] | L-citrulline [cytoplasm] + H+ [extracellular] → H+ [cytoplasm] + L-citrulline [extracellular] | several | - | KLMA_40084 | -
antiport: H+ vs L-citrulline [e]<=>[c] | H+ [cytoplasm] + L-citrulline [extracellular] → L-citrulline [cytoplasm] + H+ [extracellular] | several | - | KLMA_20795 | -
antiport: H+ vs L-citrulline [e]<=>[c] | L-citrulline [cytoplasm] + H+ [extracellular] → H+ [cytoplasm] + L-citrulline [extracellular] | several | - | KLMA_50139 | -
antiport: H+ vs L-citrulline [e]<=>[c] | H+ [cytoplasm] + L-citrulline [extracellular] → L-citrulline [cytoplasm] + H+ [extracellular] | several | - | KLMA_20485 | -
antiport: H+ vs L-citrulline [e]<=>[c] | L-citrulline [cytoplasm] + H+ [extracellular] → H+ [cytoplasm] + L-citrulline [extracellular] | several | - | KLMA_80068 | -
antiport: H+ vs L-citrulline [e]<=>[c] | H+ [cytoplasm] + L-citrulline [extracellular] → L-citrulline [cytoplasm] + H+ [extracellular] | several | - | KLMA_20592 | -
antiport: H+ vs L-citrulline [e]<=>[c] | L-citrulline [cytoplasm] + H+ [extracellular] → H+ [cytoplasm] + L-citrulline [extracellular] | several | - | KLMA_80174 | -
antiport: H+ vs L-citrulline [e]<=>[c] | H+ [cytoplasm] + L-citrulline [extracellular] → L-citrulline [cytoplasm] + H+ [extracellular] | several | - | KLMA_50233 | -
antiport: H+ vs L-citrulline [e]<=>[c] | L-citrulline [cytoplasm] + H+ [extracellular] → H+ [cytoplasm] + L-citrulline [extracellular] | several | - | KLMA_10789 | -
antiport: H+ vs L-citrulline [e]<=>[c] | H+ [cytoplasm] + L-citrulline [extracellular] → L-citrulline [cytoplasm] + H+ [extracellular] | several | - | KLMA_50433 | -
antiport: H+ vs L-citrulline [e]<=>[c] | L-citrulline [cytoplasm] + H+ [extracellular] → H+ [cytoplasm] + L-citrulline [extracellular] | several | - | KLMA_80071 | -
antiport: H+ vs L-citrulline [e]<=>[c] | H+ [cytoplasm] + L-citrulline [extracellular] → L-citrulline [cytoplasm] + H+ [extracellular] | several | - | KLMA_40096 | -
antiport: H+ vs L-citrulline [e]<=>[c] | L-citrulline [cytoplasm] + H+ [extracellular] → H+ [cytoplasm] + L-citrulline [extracellular] | several | - | KLMA_10009 | -
antiport: H+ vs L-citrulline [e]<=>[c] | H+ [cytoplasm] + L-citrulline [extracellular] → L-citrulline [cytoplasm] + H+ [extracellular] | several | - | KLMA_20544 | -
antiport: H+ vs L-citrulline [e]<=>[c] | L-citrulline [cytoplasm] + H+ [extracellular] → H+ [cytoplasm] + L-citrulline [extracellular] | several | - | KLMA_30001 | -
antiport: H+ vs L-citrulline [e]<=>[c] | H+ [cytoplasm] + L-citrulline [extracellular] → L-citrulline [cytoplasm] + H+ [extracellular] | several | - | KLMA_20151 | -
antiport: H+ vs L-citrulline [e]<=>[c] | L-citrulline [cytoplasm] + H+ [extracellular] → H+ [cytoplasm] + L-citrulline [extracellular] | several | - | KLMA_50001 | -
antiport: H+ vs L-citrulline [e]<=>[c] | H+ [cytoplasm] + L-citrulline [extracellular] → L-citrulline [cytoplasm] + H+ [extracellular] | several | - | KLMA_70354 | -
antiport: H+ vs L-citrulline [e]<=>[c] | L-citrulline [cytoplasm] + H+ [extracellular] → H+ [cytoplasm] + L-citrulline [extracellular] | several | - | KLMA_60558 | -
antiport: H+ vs L-citrulline [e]<=>[c] | H+ [cytoplasm] + L-citrulline [extracellular] → L-citrulline [cytoplasm] + H+ [extracellular] | several | - | KLMA_40084 | -
antiport: H+ vs L-citrulline [e]<=>[c] | L-citrulline [cytoplasm] + H+ [extracellular] → H+ [cytoplasm] + L-citrulline [extracellular] | several | - | KLMA_70001 | -
antiport: H+ vs L-citrulline [e]<=>[c] | H+ [cytoplasm] + L-citrulline [extracellular] → L-citrulline [cytoplasm] + H+ [extracellular] | several | - | KLMA_50139 | -
antiport: H+ vs L-citrulline [e]<=>[c] | H+ [cytoplasm] + L-citrulline [extracellular] → L-citrulline [cytoplasm] + H+ [extracellular] | several | - | KLMA_80068 | -
antiport: H+ vs L-citrulline [e]<=>[c] | H+ [cytoplasm] + L-citrulline [extracellular] → L-citrulline [cytoplasm] + H+ [extracellular] | several | - | KLMA_80174 | -
antiport: H+ vs L-citrulline [e]<=>[c] | H+ [cytoplasm] + L-citrulline [extracellular] → L-citrulline [cytoplasm] + H+ [extracellular] | several | - | KLMA_10789 | -
antiport: H+ vs L-citrulline [e]<=>[c] | H+ [cytoplasm] + L-citrulline [extracellular] → L-citrulline [cytoplasm] + H+ [extracellular] | several | - | KLMA_80071 | -
antiport: H+ vs L-citrulline [e]<=>[c] | H+ [cytoplasm] + L-citrulline [extracellular] → L-citrulline [cytoplasm] + H+ [extracellular] | several | - | KLMA_10009 | -
antiport: H+ vs L-citrulline [e]<=>[c] | H+ [cytoplasm] + L-citrulline [extracellular] → L-citrulline [cytoplasm] + H+ [extracellular] | several | - | KLMA_30001 | -
antiport: H+ vs L-citrulline [e]<=>[c] | H+ [cytoplasm] + L-citrulline [extracellular] → L-citrulline [cytoplasm] + H+ [extracellular] | several | - | KLMA_50001 | -
antiport: H+ vs L-citrulline [e]<=>[c] | H+ [cytoplasm] + L-citrulline [extracellular] → L-citrulline [cytoplasm] + H+ [extracellular] | several | - | KLMA_60558 | -
antiport: H+ vs L-citrulline [e]<=>[c] | H+ [cytoplasm] + L-citrulline [extracellular] → L-citrulline [cytoplasm] + H+ [extracellular] | several | - | KLMA_70001 | -
active diffusion: L-glutamate [c]=>[e] | ATP [cytoplasm] + H2O [cytoplasm] + L-glutamate [cytoplasm] → H+ [cytoplasm] + ADP [cytoplasm] + phosphate [cytoplasm] + L-glutamate [extracellular] | several | - | KLMA_20471 | -
active diffusion: L-glutamate [e]=>[c] | ATP [cytoplasm] + H2O [cytoplasm] + L-glutamate [extracellular] → H+ [cytoplasm] + ADP [cytoplasm] + phosphate [cytoplasm] + L-glutamate [cytoplasm] | several | - | KLMA_10655 | -
active diffusion: L-glutamate [c]=>[e] | ATP [cytoplasm] + H2O [cytoplasm] + L-glutamate [cytoplasm] → H+ [cytoplasm] + ADP [cytoplasm] + phosphate [cytoplasm] + L-glutamate [extracellular] | several | - | KLMA_10655 | -
active diffusion: L-glutamate [e]=>[c] | ATP [cytoplasm] + H2O [cytoplasm] + L-glutamate [extracellular] → H+ [cytoplasm] + ADP [cytoplasm] + phosphate [cytoplasm] + L-glutamate [cytoplasm] | several | - | KLMA_40244 | -
active diffusion: L-glutamate [c]=>[e] | ATP [cytoplasm] + H2O [cytoplasm] + L-glutamate [cytoplasm] → H+ [cytoplasm] + ADP [cytoplasm] + phosphate [cytoplasm] + L-glutamate [extracellular] | several | - | KLMA_40244 | -
active diffusion: L-glutamate [e]=>[c] | ATP [cytoplasm] + H2O [cytoplasm] + L-glutamate [extracellular] → H+ [cytoplasm] + ADP [cytoplasm] + phosphate [cytoplasm] + L-glutamate [cytoplasm] | several | - | KLMA_40245 | -
active diffusion: L-glutamate [c]=>[e] | ATP [cytoplasm] + H2O [cytoplasm] + L-glutamate [cytoplasm] → H+ [cytoplasm] + ADP [cytoplasm] + phosphate [cytoplasm] + L-glutamate [extracellular] | several | - | KLMA_40245 | -
active diffusion: L-glutamate [e]=>[c] | ATP [cytoplasm] + H2O [cytoplasm] + L-glutamate [extracellular] → H+ [cytoplasm] + ADP [cytoplasm] + phosphate [cytoplasm] + L-glutamate [cytoplasm] | several | - | KLMA_10653 | -
active diffusion: L-glutamate [c]=>[e] | ATP [cytoplasm] + H2O [cytoplasm] + L-glutamate [cytoplasm] → H+ [cytoplasm] + ADP [cytoplasm] + phosphate [cytoplasm] + L-glutamate [extracellular] | several | - | KLMA_10653 | -
symport: H+, L-glutamate [e]=>[c] | H+ [extracellular] + L-glutamate [extracellular] → H+ [cytoplasm] + L-glutamate [cytoplasm] | several | - | KLMA_50040 | -
antiport: H+ vs L-glutamate [e]<=>[c] | L-glutamate [cytoplasm] + H+ [extracellular] → H+ [cytoplasm] + L-glutamate [extracellular] | several | - | KLMA_80174 | -
symport: H+, L-glutamate [e]=>[c] | H+ [extracellular] + L-glutamate [extracellular] → H+ [cytoplasm] + L-glutamate [cytoplasm] | several | - | KLMA_10071 | -
antiport: H+ vs L-glutamate [e]<=>[c] | L-glutamate [cytoplasm] + H+ [extracellular] → H+ [cytoplasm] + L-glutamate [extracellular] | several | - | KLMA_10789 | -
symport: H+, L-glutamate [e]=>[c] | H+ [extracellular] + L-glutamate [extracellular] → H+ [cytoplasm] + L-glutamate [cytoplasm] | several | - | KLMA_80054 | -
antiport: H+ vs L-glutamate [e]<=>[c] | L-glutamate [cytoplasm] + H+ [extracellular] → H+ [cytoplasm] + L-glutamate [extracellular] | several | - | KLMA_20366 | -
symport: H+, L-glutamate [e]=>[c] | H+ [extracellular] + L-glutamate [extracellular] → H+ [cytoplasm] + L-glutamate [cytoplasm] | several | - | KLMA_10107 | -
antiport: H+ vs L-glutamate [e]<=>[c] | L-glutamate [cytoplasm] + H+ [extracellular] → H+ [cytoplasm] + L-glutamate [extracellular] | several | - | KLMA_30073 | -
symport: H+, L-glutamate [e]=>[c] | H+ [extracellular] + L-glutamate [extracellular] → H+ [cytoplasm] + L-glutamate [cytoplasm] | several | - | KLMA_30017 | -
antiport: H+ vs L-glutamate [e]<=>[c] | L-glutamate [cytoplasm] + H+ [extracellular] → H+ [cytoplasm] + L-glutamate [extracellular] | several | - | KLMA_80416 | -
symport: H+, L-glutamate [e]=>[c] | H+ [extracellular] + L-glutamate [extracellular] → H+ [cytoplasm] + L-glutamate [cytoplasm] | several | - | KLMA_60221 | -
antiport: H+ vs L-glutamate [e]<=>[c] | L-glutamate [cytoplasm] + H+ [extracellular] → H+ [cytoplasm] + L-glutamate [extracellular] | several | - | KLMA_50233 | -
symport: H+, L-glutamate [e]=>[c] | H+ [extracellular] + L-glutamate [extracellular] → H+ [cytoplasm] + L-glutamate [cytoplasm] | several | - | KLMA_50232 | -
antiport: H+ vs L-glutamate [e]<=>[c] | H+ [cytoplasm] + L-glutamate [cytoplasm] → H+ [extracellular] + L-glutamate [extracellular] | several | - | KLMA_80106 | -
symport: H+, L-glutamate [e]=>[c] | H+ [extracellular] + L-glutamate [extracellular] → H+ [cytoplasm] + L-glutamate [cytoplasm] | several | - | KLMA_30352 | -
antiport: H+ vs L-glutamate [e]<=>[c] | H+ [cytoplasm] + L-glutamate [cytoplasm] → H+ [extracellular] + L-glutamate [extracellular] | several | - | KLMA_30093 | -
symport: H+, L-glutamate [e]=>[c] | H+ [extracellular] + L-glutamate [extracellular] → H+ [cytoplasm] + L-glutamate [cytoplasm] | several | - | KLMA_50507 | -
antiport: H+ vs L-glutamate [e]<=>[c] | H+ [cytoplasm] + L-glutamate [cytoplasm] → H+ [extracellular] + L-glutamate [extracellular] | several | - | KLMA_20795 | -
symport: H+, L-glutamate [e]=>[c] | H+ [extracellular] + L-glutamate [extracellular] → H+ [cytoplasm] + L-glutamate [cytoplasm] | several | - | KLMA_10532 | -